Pyruvate metabolism - Pseudomonas putida NBRC 14164
KEGG pathway ppun00620
Organism: Pseudomonas putida NBRC 14164 (Prokaryotes > Bacteria > other Gammaproteobacteria > Pseudomonas)
Genes are placed on KEGG's reference pathway by orthology. The organism may not use every step.
Class: Metabolism > Carbohydrate metabolism

[Pyruvate oxidation, pyruvate => acetyl-CoA (module M00307, complete in this genome)]
(1) Pyruvate + Thiamin diphosphate => 2-(alpha-Hydroxyethyl)thiamine diphosphate. Pyruvate + Thiamin diphosphate <=> 2-(alpha-Hydroxyethyl)thiamine diphosphate + CO2 (R00014, EC 1.2.4.1). Catalysed by pyruvate dehydrogenase E1 component: aceE (PP4_03690).
(2) 2-(alpha-Hydroxyethyl)thiamine diphosphate + Enzyme N6-(lipoyl)lysine <=> [Dihydrolipoyllysine-residue acetyltransferase] S-acetyldihydrolipoyllysine + Thiamin diphosphate (R03270, EC 1.2.4.1). Catalysed by pyruvate dehydrogenase E1 component: aceE.
(3) [Dihydrolipoyllysine-residue acetyltransferase] S-acetyldihydrolipoyllysine <=> Acetyl-CoA + Enzyme N6-(dihydrolipoyl)lysine. Acetyl-CoA + Enzyme N6-(dihydrolipoyl)lysine <=> CoA + [Dihydrolipoyllysine-residue acetyltransferase] S-acetyldihydrolipoyllysine (R02569, EC 2.3.1.12). Catalysed by pyruvate dehydrogenase E2 component (dihydrolipoyllysine-residue acetyltransferase): aceF (PP4_03680), acoC (PP4_06250).
Alternative to steps 1-3: Pyruvate => Acetyl-CoA. Pyruvate + CoA + NAD+ <=> Acetyl-CoA + CO2 + NADH + H+ (R00209, EC 1.2.1.104). Catalysed by pyruvate dehydrogenase E1 component: aceE; dihydrolipoyl dehydrogenase: bkdC (PP4_13570), lpd (PP4_15710), lpd (PP4_54290); pyruvate dehydrogenase E2 component (dihydrolipoyllysine-residue acetyltransferase): aceF, acoC.
(4) Enzyme N6-(dihydrolipoyl)lysine <=> Enzyme N6-(lipoyl)lysine. Enzyme N6-(dihydrolipoyl)lysine + NAD+ <=> Enzyme N6-(lipoyl)lysine + NADH + H+ (R07618, EC 1.8.1.4). Catalysed by dihydrolipoyl dehydrogenase: bkdC, lpd.

[CAM (Crassulacean acid metabolism), dark (module M00168, complete in this genome)]
(1) Phosphoenolpyruvate + CO2 => Oxaloacetate. Orthophosphate + Oxaloacetate <=> H2O + Phosphoenolpyruvate + CO2 (R00345, EC 4.1.1.31). Catalysed by phosphoenolpyruvate carboxylase: ppc (PP4_42060).
(2) Oxaloacetate <=> (S)-Malate. (S)-Malate + NAD+ <=> Oxaloacetate + NADH + H+ (R00342, EC 1.1.1.37). Catalysed by malate dehydrogenase: mdh (PP4_46090).

[Further reactions]
(S)-Malate <=> Pyruvate + CO2. (S)-Malate + NADP+ <=> Pyruvate + CO2 + NADPH + H+ (R00216, EC 1.1.1.40). Catalysed by malate dehydrogenase (oxaloacetate-decarboxylating)(NADP+): maeB (PP4_51500).
Acetyl-CoA <=> Acetyl phosphate. Acetyl-CoA + Orthophosphate <=> CoA + Acetyl phosphate (R00230, EC 2.3.1.8). Catalysed by phosphate acetyltransferase: pta (PP4_45050).
Pyruvate <=> Phosphoenolpyruvate. ATP + Pyruvate + H2O <=> AMP + Phosphoenolpyruvate + Orthophosphate (R00199, EC 2.7.9.2). Catalysed by pyruvate, water dikinase: ppsA (PP4_37670).
Phosphoenolpyruvate => Pyruvate. ATP + Pyruvate <=> ADP + Phosphoenolpyruvate (R00200, EC 2.7.1.40). Catalysed by pyruvate kinase: pykA (PP4_09090), pyk (PP4_14650).
Acetate <=> Acetyl-CoA. ATP + Acetate + CoA <=> ADP + Acetyl-CoA + Orthophosphate (R00229, EC 6.2.1.13). Catalysed by acetate---CoA ligase (ADP-forming): PP4_20980.
Acetate <=> Acetyl adenylate. ATP + Acetate <=> Diphosphate + Acetyl adenylate (R00316, EC 6.2.1.1). Catalysed by acetyl-CoA synthetase: acs (PP4_13330), PP4_36020, acs (PP4_46810).
Acetyl adenylate <=> Acetyl-CoA. Acetyl adenylate + CoA <=> AMP + Acetyl-CoA (R00236, EC 6.2.1.1). Catalysed by acetyl-CoA synthetase: acs, PP4_36020.
Acetyl-CoA => Acetoacetyl-CoA. 2 Acetyl-CoA <=> CoA + Acetoacetyl-CoA (R00238, EC 2.3.1.16, 2.3.1.9). Catalysed by acetyl-CoA C-acetyltransferase: PP4_06550, PP4_07210, PP4_20340, PP4_36000, PP4_26800, PP4_26850, PP4_35740.
Acetyl-CoA => (S)-Malate. (S)-Malate + CoA <=> Acetyl-CoA + H2O + Glyoxylate (R00472, EC 2.3.3.9). Catalysed by malate synthase: glcB (PP4_03870), glcB (PP4_20400).
Pyruvate => Oxaloacetate. ATP + Pyruvate + HCO3- <=> ADP + Orthophosphate + Oxaloacetate (R00344, EC 6.4.1.1). Catalysed by pyruvate carboxylase subunit A: pycA (PP4_54080); pyruvate carboxylase subunit B: pycB (PP4_54070).
Oxaloacetate => Pyruvate. Oxaloacetate <=> Pyruvate + CO2 (R00217, EC 4.1.1.112). Catalysed by oxaloacetate decarboxylase: PP4_09380.
Pyruvate => Acetate. Pyruvate + Ubiquinone + H2O <=> Acetate + Ubiquinol + CO2 (R03145, EC 1.2.5.1). Catalysed by pyruvate dehydrogenase (quinone): poxB (PP4_30210).
Acetate <=> Acetyl-CoA. Succinyl-CoA + Acetate <=> Acetyl-CoA + Succinate (R10343, EC 2.8.3.18). Catalysed by succinyl-CoA:acetate CoA-transferase: PP4_01470.
Acetyl-CoA => Malonyl-CoA. ATP + Acetyl-CoA + HCO3- <=> ADP + Orthophosphate + Malonyl-CoA (R00742, EC 6.4.1.2). Catalysed by acetyl-CoA carboxylase, biotin carboxylase subunit: accC (PP4_06300); acetyl-CoA carboxylase carboxyl transferase subunit alpha: accA (PP4_41600); acetyl-CoA carboxylase carboxyl transferase subunit beta: accD (PP4_38380); acetyl-CoA carboxylase biotin carboxyl carrier protein: accB (PP4_06310).
Acetyl-CoA => alpha-Isopropylmalate. alpha-Isopropylmalate + CoA <=> Acetyl-CoA + 3-Methyl-2-oxobutanoic acid + H2O (R01213, EC 2.3.3.13). Catalysed by 2-isopropylmalate synthase: leuA (PP4_42910).
(R)-Lactate => Pyruvate. (R)-Lactate + Acceptor <=> Pyruvate + Reduced acceptor (R00297, EC 1.1.99.6). Catalysed by D-lactate dehydrogenase: lldE (PP4_47180).
(R)-Lactate <=> Pyruvate. (R)-Lactate + NAD+ <=> Pyruvate + NADH + H+ (R00704, EC 1.1.1.28). Catalysed by D-lactate dehydrogenase: ldhA (PP4_41180).
Oxaloacetate <=> Phosphoenolpyruvate. ATP + Oxaloacetate <=> ADP + Phosphoenolpyruvate + CO2 (R00341, EC 4.1.1.49). Catalysed by phosphoenolpyruvate carboxykinase (ATP): ppcK (PP4_02720).
Phosphoenolpyruvate => Pyruvate. Nucleoside triphosphate + Pyruvate <=> NDP + Phosphoenolpyruvate (R02320, EC 2.7.1.40). Catalysed by pyruvate kinase: pykA, pyk.
(S)-Malate <=> Fumarate. (S)-Malate <=> Fumarate + H2O (R01082, EC 4.2.1.2). Catalysed by fumarate hydratase, class I: fumA (PP4_09070); fumarate hydratase, class II: fumC (PP4_40160), fumC (PP4_43640).
(S)-Malate <=> Oxaloacetate. (S)-Malate + FAD <=> Oxaloacetate + FADH2 (R01257, EC 1.1.5.4). Catalysed by malate dehydrogenase (quinone): mqo (PP4_11900), mqo (PP4_28880), mqo (PP4_45270).
(S)-Lactate => Pyruvate. (S)-Lactate + 2 Ferricytochrome c <=> Pyruvate + 2 Ferrocytochrome c + 2 H+ (R00196, EC 1.1.2.3). Catalysed by L-lactate dehydrogenase (cytochrome): lldD (PP4_47170).
Ethanol <=> Acetaldehyde. Ethanol + NADP+ <=> Acetaldehyde + NADPH + H+ (R00746, EC 1.1.1.2). Catalysed by alcohol dehydrogenase (NADP+): PP4_33760.
Acetaldehyde <=> Acetyl-CoA. Acetaldehyde + CoA + NAD+ <=> Acetyl-CoA + NADH + H+ (R00228, EC 1.2.1.10). Catalysed by acetaldehyde/propanal dehydrogenase: mhpF (PP4_27270).
Acetaldehyde <=> Acetate. Acetaldehyde + NAD+ + H2O <=> Acetate + NADH + H+ (R00710, EC 1.2.1.3). Catalysed by aldehyde dehydrogenase (NAD+): yfmT (PP4_20800), PP4_21020, PP4_48050.
Acetaldehyde <=> Acetate. Acetaldehyde + NADP+ + H2O <=> Acetate + NADPH + H+ (R00711, EC 1.2.1.-). Catalysed by aldehyde dehydrogenase: hdhA (PP4_06170), pedI (PP4_31580).
Ethanol <=> Acetaldehyde. Ethanol + NAD+ <=> Acetaldehyde + NADH + H+ (R00754, EC 1.1.1.1). Catalysed by S-(hydroxymethyl)glutathione dehydrogenase / alcohol dehydrogenase: adhC (PP4_41520); alcohol dehydrogenase, propanol-preferring: adhP (PP4_18430).
(R)-S-Lactoylglutathione => (R)-Lactate. (R)-S-Lactoylglutathione + H2O <=> Glutathione + (R)-Lactate (R01736, EC 3.1.2.6). Catalysed by hydroxyacylglutathione hydrolase: gloB (PP4_16120), PP4_45070.
(R)-Lactaldehyde <=> Methylglyoxal. (R)-Lactaldehyde + NAD+ <=> Methylglyoxal + NADH + H+ (R02527, EC 1.1.1.79). Catalysed by glyoxylate/hydroxypyruvate reductase: ghrA (PP4_16840).
(R)-S-Lactoylglutathione <=> Methylglyoxal. (R)-S-Lactoylglutathione <=> Glutathione + Methylglyoxal (R02530, EC 4.4.1.5). Catalysed by lactoylglutathione lyase: gloA (PP4_20220).
Ethanol <=> Acetaldehyde. Ethanol + 2 Ferricytochrome c <=> 2 Ferrocytochrome c + Acetaldehyde + 2 H+ (R05198, EC 1.1.2.8). Catalysed by alcohol dehydrogenase (cytochrome c): pedH (PP4_31590), pedE (PP4_31640).
Ethanol => Acetaldehyde. Ethanol + Ubiquinone <=> Acetaldehyde + Ubiquinol (R09479, EC 1.1.5.5). Catalysed by alcohol dehydrogenase (quinone), cytochrome c subunit: PP4_22070, gadA (PP4_27710).

[Other genes on the map]
PP4_07740: putative oxidoreductase [K00090; EC 1.1.1.79, 1.1.1.81, 1.1.1.215]

[Modules complete in this genome]
CAM (Crassulacean acid metabolism), dark (M00168)
Pyruvate oxidation, pyruvate => acetyl-CoA (M00307)
